AGORA2 Enterococcus faecalis R508: Exchange/demand reaction
Organism: Enterococcus faecalis R508
188 reactions and 131 genes.

1. Demand for ATP, Cytosolic
   ATP + Water → ADP + proton + hydrogenphosphate  (cytosol)

2. DNA replication
   → DNA replication  (cytosol)
   Genes: HMPREF1344_RS08220 and HMPREF1344_RS16640 and (WP_010715192.1 or HMPREF1344_RS16700) and HMPREF1344_RS16345 and HMPREF1344_RS03385 and HMPREF1344_RS14140 and HMPREF1344_RS16340 and unknown gene and (WP_002356013.1 or HMPREF1344_RS08225) and HMPREF1344_RS14515 and HMPREF1344_RS05825 and (WP_002364599.1 or HMPREF1344_RS05470 or HMPREF1344_RS08190 or WP_002365911.1 or HMPREF1344_RS13475 or WP_025188658.1) and HMPREF1344_RS10220 and HMPREF1344_RS16695 and (HMPREF1344_RS08205 or WP_002359210.1) and (WP_002420216.1 or HMPREF1344_RS16780) and HMPREF1344_RS05735 and unknown gene and HMPREF1344_RS14135 and (HMPREF1344_RS16185 or WP_002357484.1) and HMPREF1344_RS10095 and HMPREF1344_RS07015 and (HMPREF1344_RS08200 or WP_002361457.1)

3. Protein biosynthesis
   → Protein biosynthesis  (cytosol)
   Genes: HMPREF1344_RS14150 and HMPREF1344_RS08185 and HMPREF1344_RS0103200 and HMPREF1344_RS11675 and HMPREF1344_RS08195 and HMPREF1344_RS14155 and HMPREF1344_RS07555 and HMPREF1344_RS10175 and HMPREF1344_RS07390 and HMPREF1344_RS15965 and HMPREF1344_RS14805 and HMPREF1344_RS07525 and HMPREF1344_RS05525 and HMPREF1344_RS07445 and HMPREF1344_RS09300 and HMPREF1344_RS07430 and HMPREF1344_RS07405 and HMPREF1344_RS03560 and HMPREF1344_RS07410 and HMPREF1344_RS07495 and HMPREF1344_RS07485 and HMPREF1344_RS09955 and HMPREF1344_RS13165 and HMPREF1344_RS07435 and HMPREF1344_RS06345 and (HMPREF1344_RS03405 or HMPREF1344_RS09065) and (HMPREF1344_RS07795 or HMPREF1344_RS04470) and HMPREF1344_RS07475 and HMPREF1344_RS07400 and HMPREF1344_RS07520 and (HMPREF1344_RS10210 or WP_002383238.1) and HMPREF1344_RS07440 and HMPREF1344_RS07490 and HMPREF1344_RS10995 and HMPREF1344_RS07510 and HMPREF1344_RS14720 and (HMPREF1344_RS09055 or HMPREF1344_RS10585 or HMPREF1344_RS03635 or HMPREF1344_RS05590) and HMPREF1344_RS10990 and HMPREF1344_RS07530 and HMPREF1344_RS07515 and HMPREF1344_RS06585 and HMPREF1344_RS08230 and (HMPREF1344_RS03535 or WP_002419126.1) and HMPREF1344_RS08175 and HMPREF1344_RS07465 and HMPREF1344_RS14695 and HMPREF1344_RS10675 and (HMPREF1344_RS10580 or HMPREF1344_RS09070 or HMPREF1344_RS07460) and HMPREF1344_RS07500 and HMPREF1344_RS06860 and HMPREF1344_RS07505 and HMPREF1344_RS07450 and HMPREF1344_RS12610 and HMPREF1344_RS12615 and HMPREF1344_RS07470 and HMPREF1344_RS06575 and unknown gene and HMPREF1344_RS05520 and HMPREF1344_RS09980 and HMPREF1344_RS0103205 and HMPREF1344_RS08015 and HMPREF1344_RS07455 and HMPREF1344_RS08025 and HMPREF1344_RS06185 and HMPREF1344_RS14160 and HMPREF1344_RS10680 and (HMPREF1344_RS13680 or HMPREF1344_RS15745) and HMPREF1344_RS07480 and HMPREF1344_RS06855 and HMPREF1344_RS05530 and HMPREF1344_RS15270 and (HMPREF1344_RS14905 or HMPREF1344_RS08360) and HMPREF1344_RS07560 and HMPREF1344_RS14690 and HMPREF1344_RS06785 and HMPREF1344_RS03730 and HMPREF1344_RS04385

4. RNA transcription
   → RNA transcription  (cytosol)
   Genes: HMPREF1344_RS13170 and HMPREF1344_RS10710 and unknown gene and HMPREF1344_RS12270 and HMPREF1344_RS04280 and HMPREF1344_RS16775 and HMPREF1344_RS16605 and HMPREF1344_RS07395 and HMPREF1344_RS04275 and unknown gene and HMPREF1344_RS10705 and HMPREF1344_RS10100 and (HMPREF1344_RS08235 or WP_002356011.1)

Boundary reactions, cytosol, leaves the system: 2-(Hydroxymethyl)phenol; 4-Hydroxy-benzyl alcohol; 5-deoxyribose; 5-Methylthio-D-ribose; glycolaldehyde; Hydroquinone; Sodium; teichuronic acid (GlcA + GalNac, 45 repeating unit).

Boundary reactions, cytosol, both ways: 4,5-dihydroxy-2,3-pentanedione; Produced biomass; Peptidoglycan polymer (n-1 subunits).

Boundary reactions, extracellular space, both ways: 1,5-Diaminopentane; 2-Oxobutanoate; L-dopa; 4-Aminobenzoate; 4-Amino-5-hydroxymethyl-2-methylpyrimidine; 5-Fluorouracil; 5-Methyltetrahydrofolate; 7-Aminoclonazepam; chenodeoxycholate; Acetate; Acetaldehyde; N-acetyl-D-glucosamine; (R)-Acetoin; Adenine; Adenosine; Adenosylcobalamin; L-alanine; L-alanyl-L-aspartate; L-alanyl-L-glutamine; L-alanyl-L-glutamate; L-alanylglycine; L-alanyl-L-histidine; L-alanyl-L-leucine; L-alanyl-L-threonine; Allantoin; 7-Amino Nitrozepam; L-arabinose; Arbutin; L-arginine; Arsenobetaine; L-asparagine; L-aspartate; Biotin; calcium(2+); Cob(I)alamin; Cob(II)alamin; Cadmium; cellobiose; L-cysteinylglycine; Chloramphenicol; Choline; Cholate; Choline sulfate; Citrate; Chloride; Carbon dioxide; Co2+; L-Carnitine; cytosine; crotonobetaine; Cu2+; L-cysteine; Clonazepam; deoxycholic acid; Dextrin; Gemcitabine; 2,2-Difluorodeoxyuridine; glycochenodeoxycholate; Dopamine; 2-deoxy-D-ribose; Ethanolamine; Ethanol; 5-Fluorocytosine; Fe2+; Fe3+; Ferrichrome; Folate; Formate; D-Fructose; D-Galactose; galactitol; D-Glucosamine; gamma-butyrobetaine; glycocholate; D-glucose; D-gluconate; L-glutamine; L-glutamate; Glycine; Glycyl-L-asparagine; Glycyl-L-aspartate; glycine betaine; Glycerol; Gly-Cys; Glycyl-L-glutamine; Glycyl-L-glutamate; Glycylleucine; Glycyl-L-methionine; Glycylphenylalanine; Glycylproline; Glycyl-L-tyrosine; Guanine; proton; Water; Hydrogen sulfide; Hg2+; L-histidine; Hypoxanthine; L-isoleucine; potassium; Kestose (2 fru, 1 glc inulin-type fructo-oligosaccharide); Kestopentaose (4 fru, 1 glc inulin-type fructo-oligosaccharide); Kestotetraose (3 fru, 1 glc inulin-type fructo-oligosaccharide); L-lactate; Lactose; L-leucine; L-lysine; L-malate; Maltose; Maltohexaose; maltotriose; D-Mannose; D-Methionine; L-methionine; L-methionyl-L-alanine; L-methionine-R-sulfoxide; L-Methionine Sulfoxide; magnesium; Mn2+; D-Mannitol; Menaquinone 7; Menaquinone 8; Sodium; Nicotinate; Nitrosochloramphenicol; Ammonium; NMN; Nitrite; Nitrate; Nitrazepam, Benzalin, Neozepam; O2; Ornithine; Lead; L-phenylalanine; Protoheme; hydrogenphosphate; (R)-Pantothenate; Diphosphate; L-proline; Putrescine; Pyridoxamine; Pyridoxal; Pyridoxine; Pyruvate; Ubiquinone-8; R406; R788 (Fostamatinib); D-ribose; Riboflavin; Salicin.

Boundary reactions, extracellular space, both ways: D-glucitol; L-serine; sulfate; Spermidine; Succinate; Sucrose; Taurine; taurocholate; taurochenodeoxycholate; Taurodeoxycholic acid; 5,6,7,8-Tetrahydrofolate; Thiamin; L-threonine; trimethylamine; Trimethylamine N-oxide; Trehalose; L-tryptophan; Tyramine; L-tyrosine; uracil; L-valine; Xanthine; Zinc.

Genes: HMPREF1344_RS08220, HMPREF1344_RS16640, WP_010715192.1, HMPREF1344_RS16700, HMPREF1344_RS16345, HMPREF1344_RS03385, HMPREF1344_RS14140, HMPREF1344_RS16340, WP_002356013.1, HMPREF1344_RS08225, HMPREF1344_RS14515, HMPREF1344_RS05825, WP_002364599.1, HMPREF1344_RS05470, HMPREF1344_RS08190, WP_002365911.1, HMPREF1344_RS13475, WP_025188658.1, HMPREF1344_RS10220, HMPREF1344_RS16695, HMPREF1344_RS08205, WP_002359210.1, WP_002420216.1, HMPREF1344_RS16780, HMPREF1344_RS05735, HMPREF1344_RS14135, HMPREF1344_RS16185, WP_002357484.1, HMPREF1344_RS10095, HMPREF1344_RS07015, HMPREF1344_RS08200, WP_002361457.1, HMPREF1344_RS14150, HMPREF1344_RS08185, HMPREF1344_RS0103200, HMPREF1344_RS11675, HMPREF1344_RS08195, HMPREF1344_RS14155, HMPREF1344_RS07555, HMPREF1344_RS10175, HMPREF1344_RS07390, HMPREF1344_RS15965, HMPREF1344_RS14805, HMPREF1344_RS07525, HMPREF1344_RS05525, HMPREF1344_RS07445, HMPREF1344_RS09300, HMPREF1344_RS07430, HMPREF1344_RS07405, HMPREF1344_RS03560, HMPREF1344_RS07410, HMPREF1344_RS07495, HMPREF1344_RS07485, HMPREF1344_RS09955, HMPREF1344_RS13165, HMPREF1344_RS07435, HMPREF1344_RS06345, HMPREF1344_RS03405, HMPREF1344_RS09065, HMPREF1344_RS07795, HMPREF1344_RS04470, HMPREF1344_RS07475, HMPREF1344_RS07400, HMPREF1344_RS07520, HMPREF1344_RS10210, WP_002383238.1, HMPREF1344_RS07440, HMPREF1344_RS07490, HMPREF1344_RS10995, HMPREF1344_RS07510, HMPREF1344_RS14720, HMPREF1344_RS09055, HMPREF1344_RS10585, HMPREF1344_RS03635, HMPREF1344_RS05590, HMPREF1344_RS10990, HMPREF1344_RS07530, HMPREF1344_RS07515, HMPREF1344_RS06585, HMPREF1344_RS08230, HMPREF1344_RS03535, WP_002419126.1, HMPREF1344_RS08175, HMPREF1344_RS07465, HMPREF1344_RS14695, HMPREF1344_RS10675, HMPREF1344_RS10580, HMPREF1344_RS09070, HMPREF1344_RS07460, HMPREF1344_RS07500, HMPREF1344_RS06860, HMPREF1344_RS07505, HMPREF1344_RS07450, HMPREF1344_RS12610, HMPREF1344_RS12615, HMPREF1344_RS07470, HMPREF1344_RS06575, HMPREF1344_RS05520, HMPREF1344_RS09980, HMPREF1344_RS0103205, HMPREF1344_RS08015, HMPREF1344_RS07455, HMPREF1344_RS08025, HMPREF1344_RS06185, HMPREF1344_RS14160, HMPREF1344_RS10680, HMPREF1344_RS13680, HMPREF1344_RS15745, HMPREF1344_RS07480, HMPREF1344_RS06855, HMPREF1344_RS05530, HMPREF1344_RS15270, HMPREF1344_RS14905, HMPREF1344_RS08360, HMPREF1344_RS07560, HMPREF1344_RS14690, HMPREF1344_RS06785, HMPREF1344_RS03730, HMPREF1344_RS04385, HMPREF1344_RS13170, HMPREF1344_RS10710, HMPREF1344_RS12270, HMPREF1344_RS04280, HMPREF1344_RS16775, HMPREF1344_RS16605, HMPREF1344_RS07395, HMPREF1344_RS04275, HMPREF1344_RS10705, HMPREF1344_RS10100, HMPREF1344_RS08235, WP_002356011.1